Fatty acid ester pathway in Saccharomyces cerevisiae S288C
Subsystem of The Consensus Genome-Scale Metabolic Model of Yeast (hongzhonglu/digital_cell_course), a genome-scale metabolic model of Saccharomyces cerevisiae S288C. It holds 16 reactions and 17 genes.

1. alcohol acyltransferase (hexanoyl-CoA) (r_4629), EC 2.3.1.84
   ethanol + hexanoyl-CoA ⇌ CoA + ethyl hexanoate  (mitochondrion)
   Genes: EHT1 [YBR177C] or EEB1 [YPL095C]
   Note: added for FA ester pathways (PR #190)

2. alcohol acyltransferase (octanoyl-CoA) (r_4630), EC 2.3.1.84
   ethanol + octanoyl-CoA ⇌ CoA + ethyl octanoate  (mitochondrion)
   Genes: EHT1 [YBR177C] or EEB1 [YPL095C]
   Note: added for FA ester pathways (PR #190)

3. alcohol acyltransferase (butyryl-CoA) (r_4631), EC 2.3.1.84
   ethanol + butanoyl-CoA ⇌ CoA + ethyl butanoate  (mitochondrion)
   Genes: EHT1 [YBR177C] or EEB1 [YPL095C]
   Note: added for FA ester pathways (PR #190)

4. alcohol acyltransferase (decanoyl-CoA) (r_4633), EC 2.3.1.84
   ethanol + decanoyl-CoA ⇌ CoA + ethyl decanoate  (mitochondrion)
   Genes: EHT1 [YBR177C] or EEB1 [YPL095C]
   Note: added for FA ester pathways (PR #190)

5. pyruvate decarboxylase (aldedyde-forming) (r_4651), EC 4.1.1.1
   2-oxobutanoate + H+ → CO2 + propanal  (cytoplasm)
   Genes: PDC6 [YGR087C] or PDC1 [YLR044C] or PDC5 [YLR134W]
   Note: added for FA ester pathways (PR #190)

6. aldehyde dehydrogenase (1-propanol, NAD) (r_4652), EC 1.1.1.-, 1.1.1.1, 1.1.1.284
   H+ + NADH + propanal → NAD + propanol  (cytoplasm)
   Genes: ADH5 [YBR145W] or SFA1 [YDL168W] or ADH1 [YOL086C]
   Note: added for FA ester pathways (PR #190)

7. aldehyde dehydrogenase (1-propanol, NADP) (r_4654), EC 1.1.1.-, 1.1.1.2
   H+ + NADPH + propanal → NADP(+) + propanol  (cytoplasm)
   Genes: ADH7 [YCR105W] or YPR1 [YDR368W] or ADH6 [YMR318C]
   Note: added for FA ester pathways (PR #190)

8. aldehyde dehydrogenase (methionol, NAD) (r_4661), EC 1.1.1.-, 1.1.1.1, 1.1.1.284
   H+ + NADH + methional → NAD + methionol  (cytoplasm)
   Genes: ADH5 [YBR145W] or SFA1 [YDL168W] or ADH1 [YOL086C]
   Note: added for FA ester pathways (PR #190)

9. aldehyde dehydrogenase (methionol, NADP) (r_4663), EC 1.1.1.-, 1.1.1.2
   H+ + NADPH + methional → NADP(+) + methionol  (cytoplasm)
   Genes: ADH7 [YCR105W] or YPR1 [YDR368W] or ADH6 [YMR318C]
   Note: added for FA ester pathways (PR #190)

10. pyruvate decarboxylase (hydroxy-phenyl) (r_4669), EC 4.1.1.1
   3-(4-hydroxyphenyl)pyruvate + H+ → CO2 + (4-hydroxyphenyl)acetaldehyde  (cytoplasm)
   Genes: PDC6 [YGR087C] or PDC1 [YLR044C] or PDC5 [YLR134W]
   Note: added for FA ester pathways (PR #190)

11. aldehyde dehydrogenase (tyrosol, NAD) (r_4670), EC 1.1.1.-, 1.1.1.1, 1.1.1.284
   H+ + NADH + (4-hydroxyphenyl)acetaldehyde → NAD + tyrosol  (cytoplasm)
   Genes: ADH5 [YBR145W] or SFA1 [YDL168W] or ADH1 [YOL086C]
   Note: added for FA ester pathways (PR #190)

12. aldehyde dehydrogenase (tyrosol, NADP) (r_4672), EC 1.1.1.-, 1.1.1.2
   H+ + NADPH + (4-hydroxyphenyl)acetaldehyde → NADP(+) + tyrosol  (cytoplasm)
   Genes: ADH7 [YCR105W] or YPR1 [YDR368W] or ADH6 [YMR318C]
   Note: added for FA ester pathways (PR #190)

13. short-chain-fatty-acid-CoA ligase (propionate) (r_4679), EC 6.2.1.3
   ATP + CoA + propionate ⇌ AMP + diphosphate + propionyl-CoA  (peroxisome)
   Genes: FAA1 [YOR317W] or FAA2 [YER015W] or FAA3 [YIL009W] or FAA4 [YMR246W]
   Note: added for FA ester pathways (PR #190)

14. alcohol acyltransferase (propionyl-CoA) (r_4680), EC 2.3.1.84
   ethanol + propionyl-CoA ⇌ CoA + ethyl propionate  (mitochondrion)
   Genes: EHT1 [YBR177C] or EEB1 [YPL095C]
   Note: added for FA ester pathways (PR #190)

15. isobutyraldehyde dehydrogenase, c (r_4718), EC 1.2.1.3
   H2O + isobutyraldehyde + NAD ⇌ 2 H+ + NADH + isobutyrate  (cytoplasm)
   Genes: ALD4 [YOR374W] or ALD6 [YPL061W]
   Note: Volatile esters and polyphosphate curation (PR #337)

16. 2-methylbutanal dehydrogenase, c (r_4719), EC 1.2.1.3
   2-methylbutanal + H2O + NAD ⇌ 2 H+ + NADH + 2-methylbutyrate  (cytoplasm)
   Genes: ALD4 [YOR374W] or ALD6 [YPL061W]
   Note: Volatile esters and polyphosphate curation (PR #337)

Genes: EHT1, EEB1, PDC6, PDC1, PDC5, ADH5, SFA1, ADH1, ADH7, YPR1, ADH6, FAA1, FAA2, FAA3, FAA4, ALD4, ALD6